filtered-Reactions.tbl (DriesClose/Validation-PaRMMoSaHN): pyridoxal 5'-phosphate salvage I
Organism: an organism or community that the file does not name
3 reactions and 1 gene.

reaction | equation | compartment | EC | gene rule | PMID
rxn00124_c0: ATP:pyridoxal 5'-phosphotransferase | ATP + Pyridoxal → H+ + ADP + Pyridoxal phosphate | cytosol | 2.7.1.35 | MAHDIM_02825 | -
rxn01396_c0: ATP:pyridoxine 5'-phosphotransferase | ATP + Pyridoxol → H+ + ADP + Pyridoxine phosphate | cytosol | 2.7.1.35 | MAHDIM_02825 | -
rxn01807_c0: ATP:pyridoxal 5'-phosphotransferase | ATP + PM → H+ + ADP + Pyridoxamine phosphate | cytosol | 2.7.1.35 | MAHDIM_02825 | -